Generated by homology with MetaCyc database (JunGeng/Microbiota-D3): glycogen degradation I
Organism: Streptococcus gallolyticus subsp. gallolyticus DSM 16831
3 reactions and 5 genes.

1. glucokinase;alpha-D-glucopyranose 6-kinase;ATP:D-glucose 6-phosphotransferase;hexokinase, EC 2.7.1.1, 2.7.1.2
   ATP + D-Glucose -> ADP + D-glucose-6-phosphate + H+  (system)
   Genes: FOC63_RS07100 or FOC63_RS05005 or WP_077497304.1

2. phosphoglucomutase;alpha-phosphoglucomutase, EC 5.4.2.2
   alpha-D-glucopyranose 1-phosphate <-> D-glucose-6-phosphate  (system)
   Genes: WP_077496883.1

3. amylomaltase;maltotriose alpha-1,4-glucanotransferase;maltotriose 4-alpha-glucanotransferase;maltotriose alpha-1,4-D-glucanotransferase, EC 2.4.1.25
   D-Glucose + maltotetraose <-> Maltose + maltotriose  (system)
   Genes: WP_012962135.1

Genes: FOC63_RS07100, FOC63_RS05005, WP_077497304.1, WP_012962135.1, WP_077496883.1